A KEGG organism pathway
Organism: Bradyrhizobium sp. BTAi1 (Prokaryotes > Bacteria > Alphaproteobacteria > Bradyrhizobium) (part 3 of 10)
The steps and any description are KEGG's general ones. This genome's genes are matched to them by orthology.

## Reaction sequence 22 (genes listed for only part of it)
2) Prephytoene diphosphate <=> 15-cis-Phytoene. Prephytoene diphosphate <=> Diphosphate + 15-cis-Phytoene (R04218, EC 2.5.1.32). Catalysed by 15-cis-phytoene synthase: BBta_4403, crtB.
3) 15-cis-Phytoene <=> 15,9'-dicis-Phytofluene. Reaction R09653. No gene is listed for this step.
4) 15,9'-dicis-Phytofluene <=> 9,15,9'-tricis-zeta-Carotene. Reaction R09654. No gene is listed for this step.
5) 9,15,9'-tricis-zeta-Carotene <=> 9,9'-dicis-zeta-Carotene. Reaction R09655. No gene is listed for this step.
6) 9,9'-dicis-zeta-Carotene <=> 7,9,9'-tricis-Neurosporene. Reaction R09656. No gene is listed for this step.
7) 7,9,9'-tricis-Neurosporene <=> 7,9,7',9'-tetracis-Lycopene. Reaction R09658. No gene is listed for this step.
8) 7,9,7',9'-tetracis-Lycopene <=> Lycopene. Reaction R07512. No gene is listed for this step.
9) From the product of step 2: 15-cis-Phytoene <=> all-trans-Phytofluene. 15-cis-Phytoene + Acceptor <=> all-trans-Phytofluene + Reduced acceptor (R09692, EC 1.3.99.28, 1.3.99.29, 1.3.99.31). Catalysed by phytoene desaturase: crtI (BBta_6445).
10) all-trans-Phytofluene <=> all-trans-zeta-Carotene. all-trans-Phytofluene + Acceptor <=> all-trans-zeta-Carotene + Reduced acceptor (R04787, EC 1.3.99.28, 1.3.99.29, 1.3.99.31). Catalysed by phytoene desaturase: crtI.
11) all-trans-zeta-Carotene <=> all-trans-Neurosporene. all-trans-zeta-Carotene + Reduced acceptor + Oxygen <=> all-trans-Neurosporene + 2 H2O + Acceptor (R04798, EC 1.3.99.26, 1.3.99.28, 1.3.99.31). Catalysed by phytoene desaturase: crtI.
12) all-trans-Neurosporene <=> Lycopene. all-trans-Neurosporene + Reduced acceptor + Oxygen <=> Lycopene + Acceptor + 2 H2O (R04800, EC 1.3.99.26, 1.3.99.31). Catalysed by phytoene desaturase: crtI.

## Reaction sequence 23
1) Nitrate <=> Nitrite. Nitrite + Acceptor + H2O <=> Nitrate + Reduced acceptor (R00798, EC 1.7.99.-). Catalysed by assimilatory nitrate reductase catalytic subunit: nasA (BBta_2823); nitrate reductase (cytochrome): napA (BBta_1862); nitrate reductase (cytochrome), electron transfer subunit: napB (BBta_1861).
* Alternative to step 1: Nitrate <=> Nitrite. 2 Ferrocytochrome + Nitrate <=> 2 Ferricytochrome + Nitrite + H2O (R03071, EC 1.9.6.1). Catalysed by nitrate reductase (cytochrome): napA.
2) Nitrite <=> Nitric oxide. Nitric oxide + H2O + Ferricytochrome c <=> Nitrite + Ferrocytochrome c + H+ (R00783, EC 1.7.2.1). Catalysed by nitrite reductase (NO-forming): nirK (BBta_6826). Alternatively: Nitric oxide + H2O + Oxidized azurin <=> Nitrite + Reduced azurin + H+ (R00785, EC 1.7.2.1). Catalysed by nitrite reductase (NO-forming): nirK.
3) Nitric oxide <=> Nitrous oxide. 2 Nitric oxide + 2 Ferrocytochrome c + 2 H+ <=> Nitrous oxide + 2 Ferricytochrome c + H2O (R00294, EC 1.7.2.5). Catalysed by nitric oxide reductase subunit C: norC (BBta_2088); nitric oxide reductase subunit B: norB (BBta_2089).
4) Nitrous oxide <=> Nitrogen. Nitrogen + 2 Ferricytochrome c + H2O <=> Nitrous oxide + 2 Ferrocytochrome c + 2 H+ (R02804, EC 1.7.2.4). Catalysed by nitrous-oxide reductase: nosZ (BBta_6008).

## Reaction sequence 24
1) D-Glucose 1-phosphate <=> ADP-glucose. ATP + D-Glucose 1-phosphate <=> Diphosphate + ADP-glucose (R00948, EC 2.7.7.27). Catalysed by glucose-1-phosphate adenylyltransferase: glgC (BBta_0922).
2) ADP-glucose <=> Amylose. ADP-glucose + Amylose <=> ADP + Amylose (R02421, EC 2.4.1.21). Catalysed by starch synthase: glgA (BBta_0923), glgA (BBta_2800), glgA (BBta_p0155).
3) Amylose <=> Starch (R02110, EC 2.4.1.18). Catalysed by 1,4-alpha-glucan branching enzyme: BBta_5116, glgB (BBta_6323).
4) Starch <=> Maltodextrin. Starch + n H2O <=> (n+1) Maltodextrin (R11261, EC 3.2.1.68). Catalysed by isoamylase: glgX (BBta_5568), glgX (BBta_6324).
5) Maltodextrin <=> 1-alpha-D-[(1->4)-alpha-D-Glucosyl](n-1)-alpha-D-glucopyranoside (R01824, EC 5.4.99.15). Catalysed by (1->4)-alpha-D-glucan 1-alpha-D-glucosylmutase: BBta_6326.
6) 1-alpha-D-[(1->4)-alpha-D-Glucosyl](n-1)-alpha-D-glucopyranoside <=> alpha,alpha-Trehalose. 1-alpha-D-[(1->4)-alpha-D-Glucosyl](n-1)-alpha-D-glucopyranoside + H2O <=> alpha,alpha-Trehalose + Maltodextrin (R11256, EC 3.2.1.141). Catalysed by maltooligosyltrehalose trehalohydrolase: BBta_6325.

## Reaction sequence 25 (genes listed for only part of it)
1) AMP <=> IMP. Reaction R00181. No gene is listed for this step.
2) IMP <=> Inosine. IMP + H2O <=> Inosine + Orthophosphate (R01126, EC 3.1.3.5). Catalysed by 5'-nucleotidase: BBta_2482; 5'/3'-nucleotidase: surE (BBta_4412).
3) From the substrate of step 1: AMP <=> Adenosine. AMP + H2O <=> Adenosine + Orthophosphate (R00183, EC 3.1.3.5). Catalysed by 5'-nucleotidase: BBta_2482; 5'/3'-nucleotidase: surE.
4) Adenosine <=> Inosine. Adenosine + H2O <=> Inosine + Ammonia (R01560, EC 3.5.4.4). Catalysed by purine-nucleoside/S-methyl-5'-thioadenosine phosphorylase / adenosine deaminase: BBta_1763.
5) Inosine <=> Hypoxanthine. Inosine + Orthophosphate <=> Hypoxanthine + alpha-D-Ribose 1-phosphate (R01863, EC 2.4.2.1). Catalysed by purine-nucleoside/S-methyl-5'-thioadenosine phosphorylase / adenosine deaminase: BBta_1763.
6) Hypoxanthine <=> Xanthine. Hypoxanthine + NAD+ + H2O <=> Xanthine + NADH + H+ (R01768, EC 1.17.1.4). Catalysed by xanthine dehydrogenase YagR molybdenum-binding subunit: BBta_0870, BBta_6204; xanthine dehydrogenase YagS FAD-binding subunit: BBta_0871, BBta_6205; xanthine dehydrogenase small subunit: BBta_4811; xanthine dehydrogenase YagT iron-sulfur-binding subunit: BBta_0872, BBta_6206.
7) Xanthine <=> Urate. Xanthine + NAD+ + H2O <=> Urate + NADH + H+ (R02103, EC 1.17.1.4). Catalysed by xanthine dehydrogenase YagR molybdenum-binding subunit: BBta_0870, BBta_6204; xanthine dehydrogenase YagS FAD-binding subunit: BBta_0871, BBta_6205; xanthine dehydrogenase small subunit: BBta_4811; xanthine dehydrogenase YagT iron-sulfur-binding subunit: BBta_0872, BBta_6206.

## Reaction sequence 26
1) Lycopene <=> 1-Hydroxy-1,2-dihydrolycopene. Lycopene + H2O <=> 1-Hydroxy-1,2-dihydrolycopene (R07519, EC 4.2.1.131). Catalysed by carotenoid 1,2-hydratase: crtC (BBta_6442).
2) 1-Hydroxy-1,2-dihydrolycopene <=> 3,4-Dehydrorhodopin. 1-Hydroxy-1,2-dihydrolycopene + Acceptor <=> 3,4-Dehydrorhodopin + Reduced acceptor (R07520, EC 1.3.99.27). Catalysed by 1-hydroxycarotenoid 3,4-desaturase: crtD (BBta_6441).
3) 3,4-Dehydrorhodopin <=> Anhydrorhodovibrin. 3,4-Dehydrorhodopin + S-Adenosyl-L-methionine <=> Anhydrorhodovibrin + S-Adenosyl-L-homocysteine (R07521, EC 2.1.1.210). Catalysed by demethylspheroidene O-methyltransferase: crtF (BBta_6439).
4) Anhydrorhodovibrin <=> Rhodovibrin. Anhydrorhodovibrin + H2O <=> Rhodovibrin (R07522, EC 4.2.1.131). Catalysed by carotenoid 1,2-hydratase: crtC.
5) Rhodovibrin <=> Hydroxyspirilloxanthin (R07523, EC 1.3.99.27). Catalysed by 1-hydroxycarotenoid 3,4-desaturase: crtD.
6) Hydroxyspirilloxanthin <=> Spirilloxanthin. Hydroxyspirilloxanthin + S-Adenosyl-L-methionine <=> Spirilloxanthin + S-Adenosyl-L-homocysteine (R07524, EC 2.1.1.210). Catalysed by demethylspheroidene O-methyltransferase: crtF.

## Reaction sequence 27
1) IMP <=> Xanthosine 5'-phosphate. IMP + NAD+ + H2O <=> Xanthosine 5'-phosphate + NADH + H+ (R01130, EC 1.1.1.205). Catalysed by IMP dehydrogenase: guaB (BBta_3610).
2) Xanthosine 5'-phosphate <=> GMP. ATP + Xanthosine 5'-phosphate + Ammonia <=> AMP + Diphosphate + GMP (R01230, EC 6.3.5.2). Catalysed by GMP synthase (glutamine-hydrolysing): BBta_0273, guaA (BBta_3614), BBta_7211. Alternatively: ATP + Xanthosine 5'-phosphate + L-Glutamine + H2O <=> AMP + Diphosphate + GMP + L-Glutamate (R01231, EC 6.3.5.2). Catalysed by GMP synthase (glutamine-hydrolysing): BBta_0273, guaA, BBta_7211.
3) GMP <=> GDP. ATP + GMP <=> ADP + GDP (R00332, EC 2.7.4.8). Catalysed by guanylate kinase: gmk (BBta_3823).
4) GDP <=> GTP. ATP + GDP <=> ADP + GTP (R00330, EC 2.7.4.6). Catalysed by nucleoside-diphosphate kinase: ndk (BBta_3838).

## Reaction sequence 28
1) UMP <=> UDP. ATP + UMP <=> ADP + UDP (R00158, EC 2.7.4.22). Catalysed by uridylate kinase: pyrH (BBta_4515).
2) UDP <=> UTP. ATP + UDP <=> ADP + UTP (R00156, EC 2.7.4.6). Catalysed by nucleoside-diphosphate kinase: ndk.
3) UTP <=> CTP. ATP + UTP + Ammonia <=> ADP + Orthophosphate + CTP (R00571, EC 6.3.4.2). Catalysed by CTP synthase: pyrG (BBta_4476). Alternatively: ATP + UTP + L-Glutamine + H2O <=> ADP + Orthophosphate + CTP + L-Glutamate (R00573, EC 6.3.4.2). Catalysed by CTP synthase: pyrG.
4) CTP <=> CDP. ATP + CDP <=> ADP + CTP (R00570, EC 2.7.4.6). Catalysed by nucleoside-diphosphate kinase: ndk.

## Reaction sequence 29
1) Sedoheptulose 7-phosphate <=> D-glycero-beta-D-manno-Heptose 7-phosphate (R05645, EC 5.3.1.28). Catalysed by D-sedoheptulose 7-phosphate isomerase: lpcA (BBta_0473), BBta_5634, gmhA (BBta_5671).
2) D-glycero-beta-D-manno-Heptose 7-phosphate <=> D-glycero-beta-D-manno-Heptose 1,7-bisphosphate. ATP + D-glycero-beta-D-manno-Heptose 7-phosphate <=> ADP + D-glycero-beta-D-manno-Heptose 1,7-bisphosphate (R05646, EC 2.7.1.167). Catalysed by D-beta-D-heptose 7-phosphate kinase / D-beta-D-heptose 1-phosphate adenosyltransferase: rfaE (BBta_5668).
3) D-glycero-beta-D-manno-Heptose 1,7-bisphosphate <=> D-glycero-beta-D-manno-Heptose 1-phosphate. D-glycero-beta-D-manno-Heptose 1,7-bisphosphate + H2O <=> D-glycero-beta-D-manno-Heptose 1-phosphate + Orthophosphate (R05647, EC 3.1.3.82). Catalysed by D-glycero-D-manno-heptose 1,7-bisphosphate phosphatase: BBta_5672.
4) D-glycero-beta-D-manno-Heptose 1-phosphate <=> ADP-D-glycero-beta-D-manno-heptose. ATP + D-glycero-beta-D-manno-Heptose 1-phosphate <=> Diphosphate + ADP-D-glycero-beta-D-manno-heptose (R05644, EC 2.7.7.70). Catalysed by D-beta-D-heptose 7-phosphate kinase / D-beta-D-heptose 1-phosphate adenosyltransferase: rfaE.
5) ADP-D-glycero-beta-D-manno-heptose <=> ADP-L-glycero-beta-D-manno-heptose (R05176, EC 5.1.3.20). Catalysed by ADP-L-glycero-D-manno-heptose 6-epimerase: rfaD (BBta_5669).

## Reaction sequence 30
1) L-Tyrosine <=> 3-(4-Hydroxyphenyl)pyruvate. L-Tyrosine + 2-Oxoglutarate <=> 3-(4-Hydroxyphenyl)pyruvate + L-Glutamate (R00734, EC 2.6.1.1, 2.6.1.57, 2.6.1.9). Catalysed by aspartate aminotransferase: aatB (BBta_1248), aatA (BBta_1801); histidinol-phosphate aminotransferase: hisC, BBta_3457; aromatic-amino-acid transaminase: tyrB (BBta_0622), BBta_4224.
2) 3-(4-Hydroxyphenyl)pyruvate <=> Homogentisate. 3-(4-Hydroxyphenyl)pyruvate + Oxygen <=> Homogentisate + CO2 (R02521, EC 1.13.11.27). Catalysed by 4-hydroxyphenylpyruvate dioxygenase: hpd (BBta_0570).
3) Homogentisate <=> 4-Maleylacetoacetate. Homogentisate + Oxygen <=> 4-Maleylacetoacetate (R02519, EC 1.13.11.5). Catalysed by homogentisate 1,2-dioxygenase: hmgA (BBta_0566).
4) 4-Maleylacetoacetate <=> 4-Fumarylacetoacetate (R03181, EC 5.2.1.2). Catalysed by maleylacetoacetate isomerase: BBta_6524, maiA (BBta_7500).
5) 4-Fumarylacetoacetate <=> Acetoacetate + Fumarate. Acetoacetate + Fumarate <=> 4-Fumarylacetoacetate + H2O (R01364, EC 3.7.1.2). Catalysed by fumarylacetoacetase: fahA (BBta_0567).

## Reaction sequence 31
1) Pantothenate <=> D-4'-Phosphopantothenate. ATP + Pantothenate <=> ADP + D-4'-Phosphopantothenate (R03018, EC 2.7.1.33). Catalysed by type I pantothenate kinase: coaA (BBta_0140).
2) D-4'-Phosphopantothenate <=> (R)-4'-Phosphopantothenoyl-L-cysteine. CTP + D-4'-Phosphopantothenate + L-Cysteine <=> CMP + Diphosphate + (R)-4'-Phosphopantothenoyl-L-cysteine (R04231, EC 6.3.2.5). Catalysed by phosphopantothenoylcysteine decarboxylase / phosphopantothenate---cysteine ligase: coaBC (BBta_0083).
3) (R)-4'-Phosphopantothenoyl-L-cysteine <=> Pantetheine 4'-phosphate. (R)-4'-Phosphopantothenoyl-L-cysteine <=> Pantetheine 4'-phosphate + CO2 (R03269, EC 4.1.1.36). Catalysed by phosphopantothenoylcysteine decarboxylase / phosphopantothenate---cysteine ligase: coaBC.
4) Pantetheine 4'-phosphate <=> Dephospho-CoA. ATP + Pantetheine 4'-phosphate <=> Diphosphate + Dephospho-CoA (R03035, EC 2.7.7.3). Catalysed by pantetheine-phosphate adenylyltransferase: kdtB (BBta_4369).
5) Dephospho-CoA <=> CoA. ATP + Dephospho-CoA <=> ADP + CoA (R00130, EC 2.7.1.24). Catalysed by dephospho-CoA kinase: coaE (BBta_0159).

## Reaction sequence 32
1) Pimeloyl-[acyl-carrier protein] <=> 8-Amino-7-oxononanoate. Pimeloyl-[acyl-carrier protein] + L-Alanine <=> 8-Amino-7-oxononanoate + Acyl-carrier protein + CO2 (R10124, EC 2.3.1.47). Catalysed by 8-amino-7-oxononanoate synthase: bioF (BBta_2777).
2) New starting compound: Pimeloyl-CoA <=> 8-Amino-7-oxononanoate. Pimeloyl-CoA + L-Alanine <=> 8-Amino-7-oxononanoate + CoA + CO2 (R03210, EC 2.3.1.47). Catalysed by 8-amino-7-oxononanoate synthase: bioF.
3) 8-Amino-7-oxononanoate <=> 7,8-Diaminononanoate. S-Adenosyl-L-methionine + 8-Amino-7-oxononanoate <=> S-Adenosyl-4-methylthio-2-oxobutanoate + 7,8-Diaminononanoate (R03231, EC 2.6.1.62). Catalysed by adenosylmethionine---8-amino-7-oxononanoate aminotransferase: bioA (BBta_2779).
4) 7,8-Diaminononanoate <=> Dethiobiotin. ATP + 7,8-Diaminononanoate + CO2 <=> ADP + Orthophosphate + Dethiobiotin (R03182, EC 6.3.3.3). Catalysed by dethiobiotin synthetase: bioD (BBta_2778).
5) Dethiobiotin <=> Biotin. Dethiobiotin + Sulfur donor + 2 S-Adenosyl-L-methionine + 2 e- + 2 H+ <=> Biotin + 2 L-Methionine + 2 5'-Deoxyadenosine (R01078, EC 2.8.1.6). Catalysed by biotin synthase: bioB (BBta_2776).

## Reaction sequence 33
1) GTP <=> (8S)-3',8-Cyclo-7,8-dihydroguanosine 5'-triphosphate. GTP + S-Adenosyl-L-methionine + Reduced acceptor <=> (8S)-3',8-Cyclo-7,8-dihydroguanosine 5'-triphosphate + 5'-Deoxyadenosine + L-Methionine + Acceptor (R09394, EC 4.1.99.22). Catalysed by GTP 3',8-cyclase: moaA (BBta_3480).
2) (8S)-3',8-Cyclo-7,8-dihydroguanosine 5'-triphosphate <=> Precursor Z. (8S)-3',8-Cyclo-7,8-dihydroguanosine 5'-triphosphate + H2O <=> Precursor Z + Diphosphate (R11372, EC 4.6.1.17). Catalysed by cyclic pyranopterin monophosphate synthase: moaC (BBta_4484).
3) Precursor Z <=> Molybdopterin. Precursor Z + 2 Thiocarboxy-[sulfur-carrier protein] <=> Molybdopterin + 2 Sulfur-carrier protein (R09395, EC 2.8.1.12). Catalysed by molybdopterin synthase catalytic subunit: moaE (BBta_1724).
4) Molybdopterin <=> Adenylated molybdopterin. ATP + Molybdopterin <=> Diphosphate + Adenylated molybdopterin (R09726, EC 2.7.7.75). Catalysed by molybdopterin adenylyltransferase: moaB (BBta_2334).
5) Adenylated molybdopterin <=> Molybdoenzyme molybdenum cofactor. Adenylated molybdopterin + Molybdate <=> Molybdoenzyme molybdenum cofactor + AMP + H2O (R09735, EC 2.10.1.1). Catalysed by molybdopterin molybdotransferase: BBta_4495.

## Reaction sequence 34
1) L-Methionine <=> S-Adenosyl-L-methionine. Orthophosphate + Diphosphate + S-Adenosyl-L-methionine <=> ATP + L-Methionine + H2O (R00177, EC 2.5.1.6). Catalysed by S-adenosylmethionine synthetase: metK (BBta_5699).
2) S-Adenosyl-L-methionine <=> S-Adenosyl-L-homocysteine. S-Adenosyl-L-methionine + DNA cytosine <=> S-Adenosyl-L-homocysteine + 5-Methylcytosine in DNA (R04858, EC 2.1.1.37). Catalysed by DNA (cytosine-5)-methyltransferase 1: BBta_1159.
3) S-Adenosyl-L-homocysteine <=> L-Homocysteine. S-Adenosyl-L-homocysteine + H2O <=> Adenosine + L-Homocysteine (R00192, EC 3.13.2.1). Catalysed by adenosylhomocysteinase: ahcY (BBta_5698).
4) L-Serine + L-Homocysteine <=> L-Cystathionine. L-Serine + L-Homocysteine <=> L-Cystathionine + H2O (R01290, EC 4.2.1.22). Catalysed by cystathionine beta-synthase: BBta_0633.

## Reaction sequence 35
1) IMP <=> N6-(1,2-Dicarboxyethyl)-AMP. GTP + IMP + L-Aspartate <=> GDP + Orthophosphate + N6-(1,2-Dicarboxyethyl)-AMP (R01135, EC 6.3.4.4). Catalysed by adenylosuccinate synthase: purA (BBta_1850).
2) N6-(1,2-Dicarboxyethyl)-AMP <=> AMP. N6-(1,2-Dicarboxyethyl)-AMP <=> Fumarate + AMP (R01083, EC 4.3.2.2). Catalysed by adenylosuccinate lyase: purB.
3) AMP <=> ADP. ATP + AMP <=> 2 ADP (R00127, EC 2.7.4.3). Catalysed by adenylate kinase: adk (BBta_5049), BBta_7769.
4) ADP <=> ATP. ATP + NDP <=> ADP + Nucleoside triphosphate (R00331, EC 2.7.4.6). Catalysed by nucleoside-diphosphate kinase: ndk.

## Reaction sequence 36
1) Sulfate <=> Adenylyl sulfate. ATP + Sulfate <=> Diphosphate + Adenylyl sulfate (R00529, EC 2.7.7.4). Catalysed by bifunctional enzyme CysN/CysC: BBta_0327, cysNC (BBta_6984); sulfate adenylyltransferase subunit 2: BBta_0328, cysD (BBta_6983).
2) Adenylyl sulfate <=> 3'-Phosphoadenylyl sulfate. ATP + Adenylyl sulfate <=> ADP + 3'-Phosphoadenylyl sulfate (R00509, EC 2.7.1.25). Catalysed by bifunctional enzyme CysN/CysC: BBta_0327, cysNC.
3) 3'-Phosphoadenylyl sulfate <=> Sulfite. Thioredoxin + 3'-Phosphoadenylyl sulfate <=> Thioredoxin disulfide + Sulfite + Adenosine 3',5'-bisphosphate (R02021, EC 1.8.4.8). Catalysed by phosphoadenosine phosphosulfate reductase: cysH (BBta_6978).
4) Sulfite <=> Hydrogen sulfide. Hydrogen sulfide + 3 NADP+ + 3 H2O <=> Sulfite + 3 NADPH + 3 H+ (R00858, EC 1.8.1.2). Catalysed by sulfite reductase (NADPH) flavoprotein alpha-component: BBta_4136; sulfite reductase (NADPH) hemoprotein beta-component: BBta_6980.

## Reaction sequence 37
1) Glycine + Lipoylprotein <=> [Protein]-S8-aminomethyldihydrolipoyllysine + CO2 (R03425, EC 1.4.4.2). Catalysed by glycine cleavage system P protein (glycine dehydrogenase): gcvP (BBta_5451).
2) [Protein]-S8-aminomethyldihydrolipoyllysine + Tetrahydrofolate <=> Dihydrolipoylprotein + 5,10-Methylenetetrahydrofolate + Ammonia (R04125, EC 2.1.2.10). Catalysed by glycine cleavage system T protein (aminomethyltransferase): gcvT (BBta_5449).
3) Dihydrolipoylprotein <=> Lipoylprotein. Dihydrolipoylprotein + NAD+ <=> Lipoylprotein + NADH + H+ (R03815, EC 1.8.1.4). Catalysed by dihydrolipoyl dehydrogenase: lpd, lpD.
4) From the substrate of step 2: Glycine + Tetrahydrofolate <=> Ammonia + 5,10-Methylenetetrahydrofolate. Glycine + Tetrahydrofolate + NAD+ <=> 5,10-Methylenetetrahydrofolate + Ammonia + CO2 + NADH + H+ (R01221, EC 1.4.1.27). Catalysed by glycine cleavage system P protein (glycine dehydrogenase): gcvP; dihydrolipoyl dehydrogenase: lpd, lpD; glycine cleavage system T protein (aminomethyltransferase): gcvT; glycine cleavage system H protein: gcvH (BBta_5450).

## Reaction sequence 38
1) Nitrate <=> Nitrite. Reaction R00798 (nasA, napA, napB), as in step 1 of reaction sequence 23.
2) Nitrite <=> Ammonia. Ammonia + 2 H2O + 6 Oxidized ferredoxin <=> Nitrite + 6 Reduced ferredoxin + 6 H+ (R00790, EC 1.7.7.1). Catalysed by ferredoxin-nitrite reductase: BBta_4137. Alternatively: Ammonia + 3 NAD+ + 2 H2O <=> Nitrite + 3 NADH + 3 H+ (R00787, EC 1.7.1.4). Catalysed by nitrite reductase [NAD(P)H] large subunit: nasD (BBta_2822). Alternatively: Ammonia + 3 NADP+ + 2 H2O <=> Nitrite + 3 NADPH + 3 H+ (R00789, EC 1.7.1.4). Catalysed by nitrite reductase [NAD(P)H] large subunit: nasD.

## Reaction sequence 39
1) 3-Methyl-2-oxobutanoic acid + Acetyl-CoA <=> alpha-Isopropylmalate. alpha-Isopropylmalate + CoA <=> Acetyl-CoA + 3-Methyl-2-oxobutanoic acid + H2O (R01213, EC 2.3.3.13). Catalysed by 2-isopropylmalate synthase: BBta_3501, leuA (BBta_6044).
2) alpha-Isopropylmalate => (2R,3S)-3-Isopropylmalate. alpha-Isopropylmalate <=> 2-Isopropylmaleate + H2O (R03968, EC 4.2.1.33). Catalysed by 3-isopropylmalate/(R)-2-methylmalate dehydratase large subunit: leuC (BBta_0363), leuC (BBta_5998); 3-isopropylmalate/(R)-2-methylmalate dehydratase small subunit: leuD (BBta_0351), leuD (BBta_5999). Then: (2R,3S)-3-Isopropylmalate <=> 2-Isopropylmaleate + H2O (R04001, EC 4.2.1.33). Catalysed by 3-isopropylmalate/(R)-2-methylmalate dehydratase large subunit: leuC; 3-isopropylmalate/(R)-2-methylmalate dehydratase small subunit: leuD.
3) (2R,3S)-3-Isopropylmalate <=> 4-Methyl-2-oxopentanoate. (2R,3S)-3-Isopropylmalate + NAD+ <=> (2S)-2-Isopropyl-3-oxosuccinate + NADH + H+ (R04426, EC 1.1.1.85). Catalysed by 3-isopropylmalate dehydrogenase: leuB (BBta_0340), BBta_2804. Then: 4-Methyl-2-oxopentanoate + CO2 <=> (2S)-2-Isopropyl-3-oxosuccinate (R01652). Non-enzymatic.

## Reaction sequence 40 (genes listed for only part of it)
1) Acetyl-CoA <=> Malonyl-CoA. ATP + Acetyl-CoA + HCO3- <=> ADP + Orthophosphate + Malonyl-CoA (R00742, EC 6.4.1.2). Catalysed by acetyl-CoA carboxylase, biotin carboxylase subunit: BBta_2437, accC (BBta_4216); acetyl-CoA carboxylase carboxyl transferase subunit alpha: accA (BBta_7576); acetyl-CoA carboxylase carboxyl transferase subunit beta: accD (BBta_0095); acetyl-CoA carboxylase biotin carboxyl carrier protein: BBta_2436, accB (BBta_4215).
2) Malonyl-CoA <=> Malonyl-[acyl-carrier protein]. Malonyl-CoA + Acyl-carrier protein <=> CoA + Malonyl-[acyl-carrier protein] (R01626, EC 2.3.1.39). Catalysed by [acyl-carrier-protein] S-malonyltransferase: fabD (BBta_3817).
3) From the substrate of step 1: Acetyl-CoA <=> Acetyl-[acyl-carrier protein]. Reaction R01624. No gene is listed for this step.
4) Acetyl-[acyl-carrier protein] + Malonyl-[acyl-carrier protein] <=> Acetoacetyl-[acp]. Reaction R04355 (fabB, fabF, BBta_3520), as in step 1 of reaction sequence 1.
* Alternative to steps 3-4: Acetyl-CoA + Malonyl-[acyl-carrier protein] <=> Acetoacetyl-[acp]. Acetyl-CoA + Malonyl-[acyl-carrier protein] <=> Acetoacetyl-[acp] + CoA + CO2 (R10707, EC 2.3.1.180). Catalysed by 3-oxoacyl-[acyl-carrier-protein] synthase III: fabH (BBta_4631).

## Reaction sequence 41
1) D-Glucose 1-phosphate <=> dTDP-glucose. dTTP + D-Glucose 1-phosphate <=> Diphosphate + dTDP-glucose (R02328, EC 2.7.7.24). Catalysed by glucose-1-phosphate thymidylyltransferase: rfbA (BBta_1073).
2) dTDP-glucose <=> dTDP-4-oxo-6-deoxy-D-glucose. dTDP-glucose <=> dTDP-4-oxo-6-deoxy-D-glucose + H2O (R06513, EC 4.2.1.46). Catalysed by dTDP-glucose 4,6-dehydratase: rfbB (BBta_1071), BBta_5635.
3) dTDP-4-oxo-6-deoxy-D-glucose <=> dTDP-4-dehydro-beta-L-rhamnose (R06514, EC 5.1.3.13). Catalysed by dTDP-4-dehydrorhamnose 3,5-epimerase: BBta_1049, rfbC (BBta_1070).
4) dTDP-4-dehydro-beta-L-rhamnose <=> dTDP-L-rhamnose. dTDP-L-rhamnose + NADP+ <=> dTDP-4-dehydro-beta-L-rhamnose + NADPH + H+ (R02777, EC 1.1.1.133). Catalysed by dTDP-4-dehydrorhamnose reductase: rfbD (BBta_1072).

## Reaction sequence 42
1) Octanoyl-[acp] <=> [Lipoyl-carrier protein E2]-N6-octanoyl-L-lysine. Octanoyl-[acp] + Lipoyl-carrier protein E2 <=> [Lipoyl-carrier protein E2]-N6-octanoyl-L-lysine + Acyl-carrier protein (R12427, EC 2.3.1.181). Catalysed by lipoyl(octanoyl) transferase: lipB (BBta_4892).
2) [Lipoyl-carrier protein E2]-N6-octanoyl-L-lysine <=> Enzyme N6-(dihydrolipoyl)lysine. [Lipoyl-carrier protein E2]-N6-octanoyl-L-lysine + [Fe-S] cluster scaffold protein carrying a [4Fe-4S]2+ cluster + 2 S-Adenosyl-L-methionine + 2 Reduced [2Fe-2S] ferredoxin + 8 H+ <=> Enzyme N6-(dihydrolipoyl)lysine + [Fe-S] cluster scaffold protein + 2 Hydrogen sulfide + 4 Fe2+ + 2 L-Methionine + 2 5'-Deoxyadenosine + 2 Oxidized [2Fe-2S] ferredoxin (R12423, EC 2.8.1.8). Catalysed by lipoyl synthase: lipA (BBta_3949).
3) From the substrate of step 1: Octanoyl-[acp] <=> [Glycine cleavage system H]-N6-octanoyl-L-lysine. Octanoyl-[acp] + Glycine cleavage system H <=> [Glycine cleavage system H]-N6-octanoyl-L-lysine + Acyl-carrier protein (R12428, EC 2.3.1.181). Catalysed by lipoyl(octanoyl) transferase: lipB.
4) [Glycine cleavage system H]-N6-octanoyl-L-lysine <=> Dihydrolipoylprotein. [Glycine cleavage system H]-N6-octanoyl-L-lysine + [Fe-S] cluster scaffold protein carrying a [4Fe-4S]2+ cluster + 2 S-Adenosyl-L-methionine + 2 Reduced [2Fe-2S] ferredoxin + 8 H+ <=> Dihydrolipoylprotein + [Fe-S] cluster scaffold protein + 2 Hydrogen sulfide + 4 Fe2+ + 2 L-Methionine + 2 5'-Deoxyadenosine + 2 Oxidized [2Fe-2S] ferredoxin (R12424, EC 2.8.1.8). Catalysed by lipoyl synthase: lipA.

## Reaction sequence 43
1) 3-Phospho-D-glycerate <=> 3-Phosphonooxypyruvate. 3-Phospho-D-glycerate + NAD+ <=> 3-Phosphonooxypyruvate + NADH + H+ (R01513, EC 1.1.1.95). Catalysed by D-3-phosphoglycerate dehydrogenase / 2-oxoglutarate reductase: serA (BBta_1826), serA (BBta_2073), BBta_2880, BBta_3129, BBta_3231, BBta_4121.
2) 3-Phosphonooxypyruvate <=> O-Phospho-L-serine. O-Phospho-L-serine + 2-Oxoglutarate <=> 3-Phosphonooxypyruvate + L-Glutamate (R04173, EC 2.6.1.52). Catalysed by phosphoserine aminotransferase: serC (BBta_1825).
3) O-Phospho-L-serine <=> L-Serine. O-Phospho-L-serine + H2O <=> L-Serine + Orthophosphate (R00582, EC 3.1.3.3). Catalysed by phosphoserine phosphatase: serB (BBta_6089).

## Reaction sequence 44
1) L-Glutamate <=> L-Glutamyl 5-phosphate. ATP + L-Glutamate <=> ADP + L-Glutamyl 5-phosphate (R00239, EC 2.7.2.11). Catalysed by glutamate 5-kinase: proB (BBta_0422).
2) L-Glutamyl 5-phosphate <=> L-Glutamate 5-semialdehyde. L-Glutamate 5-semialdehyde + Orthophosphate + NADP+ <=> L-Glutamyl 5-phosphate + NADPH + H+ (R03313, EC 1.2.1.41). Catalysed by glutamate-5-semialdehyde dehydrogenase: proA (BBta_0419).
3) L-Glutamate 5-semialdehyde <=> (S)-1-Pyrroline-5-carboxylate. L-Glutamate 5-semialdehyde <=> (S)-1-Pyrroline-5-carboxylate + H2O (R03314). Non-enzymatic.
4) (S)-1-Pyrroline-5-carboxylate <=> L-Proline. L-Proline + NADP+ <=> (S)-1-Pyrroline-5-carboxylate + NADPH + H+ (R01251, EC 1.5.1.2). Catalysed by pyrroline-5-carboxylate reductase: proC (BBta_1743).

## Reaction sequence 45
1) Propanoyl-CoA <=> (S)-Methylmalonyl-CoA. ATP + Propanoyl-CoA + HCO3- <=> ADP + Orthophosphate + (S)-Methylmalonyl-CoA (R01859, EC 6.4.1.3). Catalysed by propionyl-CoA carboxylase alpha subunit: BBta_4902; propionyl-CoA carboxylase beta subunit: BBta_5024.
2) (S)-Methylmalonyl-CoA <=> (R)-Methylmalonyl-CoA. (R)-Methylmalonyl-CoA <=> (S)-Methylmalonyl-CoA (R02765, EC 5.1.99.1). Catalysed by methylmalonyl-CoA/ethylmalonyl-CoA epimerase: BBta_4545.
3) (R)-Methylmalonyl-CoA <=> Succinyl-CoA (R00833, EC 5.4.99.2). Catalysed by methylmalonyl-CoA mutase: mutB (BBta_3021), mutA (BBta_3023).

## Reaction sequence 46
1) alpha-D-Glucose <=> alpha-D-Glucose 6-phosphate. Reaction R01786 (glk), as in step 1 of reaction sequence 10.
2) alpha-D-Glucose 6-phosphate <=> D-Glucose 1-phosphate. D-Glucose 1-phosphate <=> alpha-D-Glucose 6-phosphate (R00959, EC 5.4.2.2). Catalysed by phosphoglucomutase: pgm (BBta_2244); phosphomannomutase / phosphoglucomutase: BBta_7350.
3) D-Glucose 1-phosphate <=> UDP-glucose. UTP + D-Glucose 1-phosphate <=> Diphosphate + UDP-glucose (R00289, EC 2.7.7.9). Catalysed by UTP--glucose-1-phosphate uridylyltransferase: galU (BBta_6959).

## Reaction sequence 47
1) Toluene <=> Benzyl alcohol. Benzyl alcohol + 2 Oxidized ferredoxin + H2O <=> Toluene + Oxygen + 2 Reduced ferredoxin + 2 H+ (R02550, EC 1.14.13.-). Catalysed by toluene monooxygenase system protein A: BBta_1598; toluene monooxygenase system protein B: BBta_1597; toluene monooxygenase system ferredoxin subunit: BBta_1596, BBta_4027; toluene monooxygenase system protein D: BBta_1595; toluene monooxygenase system protein E: BBta_1594; toluene monooxygenase electron transfer component: BBta_1593.
2) Benzyl alcohol <=> Benzaldehyde. Benzyl alcohol + NAD+ <=> Benzaldehyde + NADH + H+ (R01763, EC 1.1.1.90). Catalysed by aryl-alcohol dehydrogenase: xylB (BBta_6644).
3) Benzaldehyde <=> Benzoate. Benzaldehyde + NAD+ + H2O <=> Benzoate + NADH + H+ (R01419, EC 1.2.1.28). Catalysed by benzaldehyde dehydrogenase (NAD): xylC (BBta_6645).

## Reaction sequence 48
1) Pyruvate + Thiamin diphosphate => 2-(alpha-Hydroxyethyl)thiamine diphosphate. Pyruvate + Thiamin diphosphate <=> 2-(alpha-Hydroxyethyl)thiamine diphosphate + CO2 (R00014, EC 1.2.4.1, 2.2.1.6). Catalysed by pyruvate dehydrogenase E1 component subunit alpha: pdhA (BBta_4463); pyruvate dehydrogenase E1 component subunit beta: pdhB (BBta_4462); pyruvate dehydrogenase E1 component: BBta_2830; acetolactate synthase I/II/III large subunit: BBta_1253, BBta_2937, BBta_4075, BBta_4676, ilvI, BBta_6653; acetolactate synthase I/III small subunit: ilvH.
2) 2-(alpha-Hydroxyethyl)thiamine diphosphate + Enzyme N6-(lipoyl)lysine <=> [Dihydrolipoyllysine-residue acetyltransferase] S-acetyldihydrolipoyllysine + Thiamin diphosphate (R03270, EC 1.2.4.1). Catalysed by pyruvate dehydrogenase E1 component subunit alpha: pdhA; pyruvate dehydrogenase E1 component subunit beta: pdhB; pyruvate dehydrogenase E1 component: BBta_2830.
3) [Dihydrolipoyllysine-residue acetyltransferase] S-acetyldihydrolipoyllysine => Acetyl-CoA + Enzyme N6-(dihydrolipoyl)lysine. Acetyl-CoA + Enzyme N6-(dihydrolipoyl)lysine <=> CoA + [Dihydrolipoyllysine-residue acetyltransferase] S-acetyldihydrolipoyllysine (R02569, EC 2.3.1.12). Catalysed by pyruvate dehydrogenase E2 component (dihydrolipoyllysine-residue acetyltransferase): pdhC (BBta_4460).
* Alternative to steps 1-3: Pyruvate <=> Acetyl-CoA. Pyruvate + CoA + NAD+ <=> Acetyl-CoA + CO2 + NADH + H+ (R00209, EC 1.2.1.104). Catalysed by pyruvate dehydrogenase E1 component subunit alpha: pdhA; pyruvate dehydrogenase E1 component subunit beta: pdhB; pyruvate dehydrogenase E1 component: BBta_2830; dihydrolipoyl dehydrogenase: lpd, lpD; pyruvate dehydrogenase E2 component (dihydrolipoyllysine-residue acetyltransferase): pdhC. Alternatively: 2 Reduced ferredoxin + Acetyl-CoA + CO2 + 2 H+ <=> 2 Oxidized ferredoxin + Pyruvate + CoA (R01196, EC 1.2.7.11). Catalysed by 2-oxoglutarate/2-oxoacid ferredoxin oxidoreductase subunit alpha: BBta_6308; 2-oxoglutarate/2-oxoacid ferredoxin oxidoreductase subunit beta: BBta_6309.
4) Enzyme N6-(dihydrolipoyl)lysine <=> Enzyme N6-(lipoyl)lysine. Reaction R07618 (lpd, lpD), as in step 6 of reaction sequence 3.

## Reaction sequence 49
1) Phosphatidylethanolamine <=> Phosphatidyl-N-methylethanolamine. S-Adenosyl-L-methionine + Phosphatidylethanolamine <=> S-Adenosyl-L-homocysteine + Phosphatidyl-N-methylethanolamine (R02056, EC 2.1.1.17). Catalysed by phosphatidylethanolamine/phosphatidyl-N-methylethanolamine N-methyltransferase: pmtA (BBta_0193), BBta_1882, BBta_6211.
2) Phosphatidyl-N-methylethanolamine <=> Phosphatidyl-N-dimethylethanolamine. S-Adenosyl-L-methionine + Phosphatidyl-N-methylethanolamine <=> S-Adenosyl-L-homocysteine + Phosphatidyl-N-dimethylethanolamine (R03424, EC 2.1.1.71). Catalysed by phosphatidylethanolamine/phosphatidyl-N-methylethanolamine N-methyltransferase: pmtA, BBta_1882, BBta_6211.

The pathway described above: Metabolic pathways - Bradyrhizobium sp. BTAi1
KEGG pathway bbt01100
